1-Acyl-sn-glycero-3-phosphoglycerol (N-C12:0) metabolism (SMP0701690)

Organism: Borreliella burgdorferi (strain ATCC 35210 / DSM 4680 / CIP 102532 / B31)
Category: Metabolite Pathway / Metabolic
Propagated by homology from SMP0653493

Summary:
The metabolism of 1-Acyl-sn-glycero-3-phosphoethanolamine compounds represents a tightly coordinated sequence of biosynthetic and degradative processes that connect lipid metabolism with central carbon pathways such as glycolysis. The pathway typically begins with the formation of glycerol 3-phosphate, generated through the NADPH-dependent reduction of dihydroxyacetone phosphate (DHAP) by glycerol-3-phosphate dehydrogenase, linking the lipid pathway to glycolytic intermediates. This glycerol 3-phosphate then serves as a foundational scaffold for phospholipid biosynthesis. In the first acylation step, glycerol-3-phosphate acyltransferase transfers an acyl group from a corresponding acyl-CoA (such as lauroyl-, myristoyl-, or palmitoyl-CoA) to the sn-1 position, producing a lysophosphatidic acid (LysoPA) species. A second acyl chain, typically unsaturated, is added at the sn-2 position by 1-acylglycerol-3-phosphate O-acyltransferase, forming a fully acylated phosphatidic acid (PA). This PA is then activated by CDP-diglyceride synthetase using cytidine triphosphate (CTP) to yield CDP-diacylglycerol (CDP-DG), a key intermediate in the biosynthesis of phospholipids. Through the action of phosphatidylserine synthase, L-serine is incorporated to form phosphatidylserine (PS), which is subsequently decarboxylated by phosphatidylserine decarboxylase to produce phosphatidylethanolamine (PE). This PE can then undergo N-acylation of its ethanolamine headgroup, catalyzed by phospholipase A1, which transfers an additional acyl group (often saturated) from an acyl-CoA to form 1-Acyl-sn-glycero-3-phosphoethanolamine (N-acyl-PE). At this point, the N-acyl-PE molecule may function as a membrane-associated signaling or structural lipid. However, it can also be routed back into central metabolism. Glycerophosphoryl diester phosphodiesterase hydrolyzes the compound to yield 1-acyl-sn-glycerol 3-phosphate, ethanolamine, and a proton. The liberated ethanolamine is further catabolized by ethanolamine ammonia-lyase, which converts it into acetaldehyde and ammonia. Acetaldehyde is then oxidized by acetaldehyde dehydrogenase in the presence of NAD⁺ and Coenzyme A to form acetyl-CoA, a core metabolic intermediate that feeds directly into the TCA cycle or glycolysis via the acetyl-CoA.